# Metabolic pathways - Bradysia coprophila (part 5 of 11)
KEGG pathway bcoo01100
Organism: Bradysia coprophila (Eukaryotes > Animals > Insects > Diptera)
Derived from the reference map by orthology, which does not show that the pathway is active here.

## Ubiquinone biosynthesis, eukaryotes, 4-hydroxybenzoate + polyprenyl-PP => ubiquinone (module M00128, partly present)
6. 2-Methoxy-6-all-trans-polyprenyl-1,4-benzoquinol <=> 5-Methoxy-2-methyl-3-(all-trans-polyprenyl)benzene-1,4-diol. S-Adenosyl-L-methionine + 2-Methoxy-6-all-trans-polyprenyl-1,4-benzoquinol <=> S-Adenosyl-L-homocysteine + 5-Methoxy-2-methyl-3-(all-trans-polyprenyl)benzene-1,4-diol (R09737, EC 2.1.1.201). Catalysed by 2-methoxy-6-polyprenyl-1,4-benzoquinol methylase: Coq5 (119074894).
7. 5-Methoxy-2-methyl-3-(all-trans-polyprenyl)benzene-1,4-diol => 2-Polyprenyl-3-methyl-6-methoxy-1,4-benzoquinone. Reaction R13456. No gene is listed for this step.
8. 2-Polyprenyl-3-methyl-6-methoxy-1,4-benzoquinone <=> 2-Polyprenyl-3-methyl-5-hydroxy-6-methoxy-1,4-benzoquinone. 2-Polyprenyl-3-methyl-6-methoxy-1,4-benzoquinone + NADH + Oxygen <=> 2-Polyprenyl-3-methyl-5-hydroxy-6-methoxy-1,4-benzoquinone + NAD+ + H2O (R13408, EC 1.14.13.253). Catalysed by 3-demethoxyubiquinone 3-hydroxylase (NADH): Coq7 (119069514).
9. 2-Polyprenyl-3-methyl-5-hydroxy-6-methoxy-1,4-benzoquinone <=> Ubiquinone. 2-Polyprenyl-3-methyl-5-hydroxy-6-methoxy-1,4-benzoquinone + S-Adenosyl-L-methionine <=> Ubiquinone + S-Adenosyl-L-homocysteine (R08781, EC 2.1.1.64). Catalysed by polyprenyldihydroxybenzoate methyltransferase / 3-demethylubiquinol 3-O-methyltransferase: Coq3.

## De novo pyrimidine biosynthesis, glutamine (+ PRPP) => UMP (module M00051, partly present)
1. L-Glutamine <=> Carbamoyl phosphate. 2 ATP + L-Glutamine + HCO3- + H2O <=> 2 ADP + Orthophosphate + L-Glutamate + Carbamoyl phosphate (R00575, EC 6.3.5.5). Catalysed by carbamoyl-phosphate synthase / aspartate carbamoyltransferase / dihydroorotase: r (119067212).
2. Carbamoyl phosphate <=> N-Carbamoyl-L-aspartate. Carbamoyl phosphate + L-Aspartate <=> Orthophosphate + N-Carbamoyl-L-aspartate (R01397, EC 2.1.3.2). Catalysed by carbamoyl-phosphate synthase / aspartate carbamoyltransferase / dihydroorotase: r.
3. N-Carbamoyl-L-aspartate <=> (S)-Dihydroorotate. (S)-Dihydroorotate + H2O <=> N-Carbamoyl-L-aspartate (R01993, EC 3.5.2.3). Catalysed by carbamoyl-phosphate synthase / aspartate carbamoyltransferase / dihydroorotase: r.
4. (S)-Dihydroorotate <=> Orotate. (S)-Dihydroorotate + Quinone <=> Orotate + Hydroquinone (R01868, EC 1.3.5.2). Catalysed by dihydroorotate dehydrogenase: Dhod (119076751).
5. Orotate + 5-Phospho-alpha-D-ribose 1-diphosphate <=> Orotidine 5'-phosphate. Orotidine 5'-phosphate + Diphosphate <=> Orotate + 5-Phospho-alpha-D-ribose 1-diphosphate (R01870, EC 2.4.2.10). Catalysed by uridine monophosphate synthetase: r-l (119074614).
6. Orotidine 5'-phosphate <=> UMP. Orotidine 5'-phosphate <=> UMP + CO2 (R00965, EC 4.1.1.23). Catalysed by uridine monophosphate synthetase: r-l.

## C5 isoprenoid biosynthesis, mevalonate pathway (module M00095, partly present)
1. Acetyl-CoA <=> Acetoacetyl-CoA. Reaction R00238 (Acat1, Acat2, yip2, Mtpbeta), as in step 28 of module M00087.
2. Acetoacetyl-CoA + Acetyl-CoA <=> (S)-3-Hydroxy-3-methylglutaryl-CoA. (S)-3-Hydroxy-3-methylglutaryl-CoA + CoA <=> Acetyl-CoA + H2O + Acetoacetyl-CoA (R01978, EC 2.3.3.10). Catalysed by hydroxymethylglutaryl-CoA synthase: Hmgs (119081773).
3. (S)-3-Hydroxy-3-methylglutaryl-CoA <=> (R)-Mevalonate. (R)-Mevalonate + CoA + 2 NADP+ <=> (S)-3-Hydroxy-3-methylglutaryl-CoA + 2 NADPH + 2 H+ (R02082, EC 1.1.1.34). Catalysed by hydroxymethylglutaryl-CoA reductase (NADPH): Hmgcr (119069314).
4. (R)-Mevalonate <=> (R)-5-Phosphomevalonate. Reaction R02245. No gene is listed for this step.
5. (R)-5-Phosphomevalonate <=> (R)-5-Diphosphomevalonate. ATP + (R)-5-Phosphomevalonate <=> ADP + (R)-5-Diphosphomevalonate (R03245, EC 2.7.4.2). Catalysed by phosphomevalonate kinase: 119076992, 119082545.
6. (R)-5-Diphosphomevalonate <=> Isopentenyl diphosphate. ATP + (R)-5-Diphosphomevalonate <=> ADP + Orthophosphate + Isopentenyl diphosphate + CO2 (R01121, EC 4.1.1.33). Catalysed by diphosphomevalonate decarboxylase: Mvd (119068436).
7. Isopentenyl diphosphate <=> Dimethylallyl diphosphate (R01123, EC 5.3.3.2). Catalysed by isopentenyl-diphosphate Delta-isomerase: Idi (119068418).

## beta-Oxidation, peroxisome, tri/dihydroxycholestanoyl-CoA => choloyl/chenodeoxycholoyl-CoA (module M00862, partly present)
1. (25S)-3alpha,7alpha,12alpha-Trihydroxy-5beta-cholestan-26-oyl-CoA <=> (24E)-3alpha,7alpha,12alpha-Trihydroxy-5beta-cholest-24-enoyl-CoA. Reaction R08735. No gene is listed for this step.
2. (24E)-3alpha,7alpha,12alpha-Trihydroxy-5beta-cholest-24-enoyl-CoA <=> (24R,25R)-3alpha,7alpha,12alpha,24-Tetrahydroxy-5beta-cholestanoyl-CoA. (24R,25R)-3alpha,7alpha,12alpha,24-Tetrahydroxy-5beta-cholestanoyl-CoA <=> (24E)-3alpha,7alpha,12alpha-Trihydroxy-5beta-cholest-24-enoyl-CoA + H2O (R04813, EC 4.2.1.107). Catalysed by (3R)-3-hydroxyacyl-CoA dehydrogenase / 3a,7a,12a-trihydroxy-5b-cholest-24-enoyl-CoA hydratase / enoyl-CoA hydratase 2: Mfe2.
3. (24R,25R)-3alpha,7alpha,12alpha,24-Tetrahydroxy-5beta-cholestanoyl-CoA <=> 3alpha,7alpha,12alpha-Trihydroxy-5beta-24-oxocholestanoyl-CoA. (24R,25R)-3alpha,7alpha,12alpha,24-Tetrahydroxy-5beta-cholestanoyl-CoA + NAD+ <=> 3alpha,7alpha,12alpha-Trihydroxy-5beta-24-oxocholestanoyl-CoA + NADH + H+ (R04812, EC 1.1.1.-). Catalysed by (3R)-3-hydroxyacyl-CoA dehydrogenase / 3a,7a,12a-trihydroxy-5b-cholest-24-enoyl-CoA hydratase / enoyl-CoA hydratase 2: Mfe2.
4. 3alpha,7alpha,12alpha-Trihydroxy-5beta-24-oxocholestanoyl-CoA <=> Choloyl-CoA. Propanoyl-CoA + Choloyl-CoA <=> CoA + 3alpha,7alpha,12alpha-Trihydroxy-5beta-24-oxocholestanoyl-CoA (R03719, EC 2.3.1.176). Catalysed by sterol carrier protein 2: ScpX, 119084662.
5. New starting compound: (25S)-3alpha,7alpha-Dihydroxy-5beta-cholestanoyl-CoA <=> (24E)-3alpha,7alpha-Dihydroxy-5beta-cholest-24-enoyl-CoA. Reaction R08740. No gene is listed for this step.
6. (24E)-3alpha,7alpha-Dihydroxy-5beta-cholest-24-enoyl-CoA <=> (24R,25R)-3alpha,7alpha,24-Trihydroxy-5beta-cholestanoyl-CoA. (24E)-3alpha,7alpha-Dihydroxy-5beta-cholest-24-enoyl-CoA + H2O <=> (24R,25R)-3alpha,7alpha,24-Trihydroxy-5beta-cholestanoyl-CoA (R04809, EC 4.2.1.107). Catalysed by (3R)-3-hydroxyacyl-CoA dehydrogenase / 3a,7a,12a-trihydroxy-5b-cholest-24-enoyl-CoA hydratase / enoyl-CoA hydratase 2: Mfe2.
7. (24R,25R)-3alpha,7alpha,24-Trihydroxy-5beta-cholestanoyl-CoA <=> 3alpha,7alpha-Dihydroxy-5beta-24-oxocholestanoyl-CoA. (24R,25R)-3alpha,7alpha,24-Trihydroxy-5beta-cholestanoyl-CoA + NAD+ <=> 3alpha,7alpha-Dihydroxy-5beta-24-oxocholestanoyl-CoA + NADH + H+ (R04810, EC 1.1.1.-). Catalysed by (3R)-3-hydroxyacyl-CoA dehydrogenase / 3a,7a,12a-trihydroxy-5b-cholest-24-enoyl-CoA hydratase / enoyl-CoA hydratase 2: Mfe2.
8. 3alpha,7alpha-Dihydroxy-5beta-24-oxocholestanoyl-CoA <=> Chenodeoxycholoyl-CoA. Propanoyl-CoA + Chenodeoxycholoyl-CoA <=> CoA + 3alpha,7alpha-Dihydroxy-5beta-24-oxocholestanoyl-CoA (R04811, EC 2.3.1.176). Catalysed by sterol carrier protein 2: ScpX, 119084662.

## Heme biosynthesis, bacteria, glutamyl-tRNA => coproporphyrin III => heme (module M00926, partly present)
1. L-Glutamyl-tRNA(Glu) <=> (S)-4-Amino-5-oxopentanoate. Reaction R04109. No gene is listed for this step.
2. (S)-4-Amino-5-oxopentanoate <=> 5-Aminolevulinate. Reaction R02272. No gene is listed for this step.
3. 5-Aminolevulinate <=> Porphobilinogen. Reaction R00036 (Pbgs), as in step 2 of module M00868.
4. Porphobilinogen <=> Hydroxymethylbilane. Reaction R00084 (Hmbs), as in step 3 of module M00868.
5. Hydroxymethylbilane <=> Uroporphyrinogen III. Reaction R03165 (119081529), as in step 4 of module M00868.
6. Uroporphyrinogen III <=> Coproporphyrinogen III. Reaction R03197 (Urod), as in step 5 of module M00868.
7. Coproporphyrinogen III <=> Coproporphyrin III. Coproporphyrinogen III + 3 Oxygen <=> Coproporphyrin III + 3 Hydrogen peroxide (R04178, EC 1.3.3.15). Catalysed by protoporphyrinogen/coproporphyrinogen III oxidase: Ppox.
8. Coproporphyrin III <=> Fe-coproporphyrin III. Fe-coproporphyrin III + 2 H+ <=> Coproporphyrin III + Fe2+ (R11329, EC 4.99.1.9). Catalysed by protoporphyrin/coproporphyrin ferrochelatase: FeCH.
9. Fe-coproporphyrin III <=> Heme. Reaction R11522. No gene is listed for this step.

## NAD biosynthesis, aspartate => quinolinate => NAD (module M00115, partly present)
1. L-Aspartate <=> Iminoaspartate. L-Aspartate + NAD+ <=> Iminoaspartate + NADH + H+ (R07410, EC 1.4.1.21). Catalysed by aspartate dehydrogenase: 119085277. Alternatively: L-Aspartate + NADP+ <=> Iminoaspartate + NADPH + H+ (R07407, EC 1.4.1.21). Catalysed by aspartate dehydrogenase: 119085277.
2. Iminoaspartate <=> Quinolinate. Reaction R04292. No gene is listed for this step.
3. Quinolinate <=> Nicotinate D-ribonucleotide. Reaction R03348 (119082397), as in step 7 of module M00912.
4. Nicotinate D-ribonucleotide <=> Deamino-NAD+. Reaction R03005 (Nmnat), as in step 8 of module M00912.
5. Deamino-NAD+ <=> NAD+. Reaction R00257 (Nadsyn), as in step 9 of module M00912.

## N-glycan biosynthesis, complex type (module M00075, partly present)
1. (GlcNAc)3 (Man)5 (Asn)1 <=> (GlcNAc)3 (Man)3 (Asn)1. G00013 + 2 H2O <=> G00014 + 2 alpha-D-Mannose (R05984, EC 3.2.1.114). Catalysed by alpha-mannosidase II: alpha-Man-IIa (119070080).
2. (GlcNAc)3 (Man)3 (Asn)1 <=> (GlcNAc)4 (Man)3 (Asn)1. UDP-N-acetyl-D-glucosamine + G00014 <=> UDP + G00015 (R05985, EC 2.4.1.143). Catalysed by alpha-1,6-mannosyl-glycoprotein beta-1,2-N-acetylglucosaminyltransferase: Mgat2 (119069051).
3. (GlcNAc)4 (Man)3 (Asn)1 <=> (GlcNAc)5 (Man)3 (Asn)1. UDP-N-acetyl-D-glucosamine + G00015 <=> UDP + G00019 (R05986, EC 2.4.1.144). Catalysed by beta-1,4-mannosyl-glycoprotein beta-1,4-N-acetylglucosaminyltransferase: 119070756, 119072522, Mgat3 (119078703).
4. From the product of step 2: (GlcNAc)4 (Man)3 (Asn)1 <=> (GlcNAc)5 (Man)3 (Asn)1. UDP-N-acetyl-D-glucosamine + G00015 <=> UDP + G00020 (R05987, EC 2.4.1.145). Catalysed by alpha-1,3-mannosylglycoprotein beta-1,4-N-acetylglucosaminyltransferase A/B: Mgat4a (119073496).
5. (GlcNAc)5 (Man)3 (Asn)1 <=> (GlcNAc)6 (Man)3 (Asn)1. Reaction R05991. No gene is listed for this step.
6. (GlcNAc)6 (Man)3 (Asn)1 <=> (GlcNAc)7 (Man)3 (Asn)1. Reaction R05992. No gene is listed for this step.
7. From the product of step 2: (GlcNAc)4 (Man)3 (Asn)1 <=> Core fucose. GDP-L-fucose + G00015 <=> GDP + Core fucose (R05988, EC 2.4.1.68). Catalysed by glycoprotein 6-alpha-L-fucosyltransferase: FucT6 (119071950), 119082892, 119082927, 119086075.
8. Core fucose <=> (Gal)2 (GlcNAc)4 (LFuc)1 (Man)3 (Asn)1. Reaction R05989. No gene is listed for this step.
9. (Gal)2 (GlcNAc)4 (LFuc)1 (Man)3 (Asn)1 <=> DS 3. Reaction R05990. No gene is listed for this step.

## C19/C18-Steroid hormone biosynthesis, pregnenolone => androstenedione => estrone (module M00110, partly present)
1. Pregnenolone <=> 17alpha-Hydroxypregnenolone. Reaction R03783. No gene is listed for this step.
2. 17alpha-Hydroxypregnenolone <=> Dehydroepiandrosterone. Reaction R08517. No gene is listed for this step.
3. Dehydroepiandrosterone <=> Androstenedione. Dehydroepiandrosterone + NAD+ <=> Androstenedione + NADH + H+ (R01837, EC 1.1.1.145, 5.3.3.1). Catalysed by 3beta-hydroxy-Delta5-steroid dehydrogenase / steroid Delta-isomerase: 119081235.
4. Androstenedione <=> 19-Hydroxyandrost-4-ene-3,17-dione. Androstenedione + [Reduced NADPH---hemoprotein reductase] + Oxygen <=> 19-Hydroxyandrost-4-ene-3,17-dione + [Oxidized NADPH---hemoprotein reductase] + H2O (R01840, EC 1.14.14.14). Catalysed by aromatase: 119082474.
5. 19-Hydroxyandrost-4-ene-3,17-dione <=> 19-Oxoandrost-4-ene-3,17-dione. 19-Hydroxyandrost-4-ene-3,17-dione + [Reduced NADPH---hemoprotein reductase] + Oxygen <=> 19-Oxoandrost-4-ene-3,17-dione + [Oxidized NADPH---hemoprotein reductase] + 2 H2O (R04759, EC 1.14.14.14). Catalysed by aromatase: 119082474.
6. 19-Oxoandrost-4-ene-3,17-dione <=> Estrone. 19-Oxoandrost-4-ene-3,17-dione + Oxygen + [Reduced NADPH---hemoprotein reductase] <=> Estrone + Formate + [Oxidized NADPH---hemoprotein reductase] + H2O (R02351, EC 1.14.14.14). Catalysed by aromatase: 119082474.

## C1-unit interconversion, eukaryotes (module M00141, partly present)
1. Tetrahydrofolate <=> 5,10-Methylenetetrahydrofolate. Reaction R00945. No gene is listed for this step.
2. 5,10-Methylenetetrahydrofolate <=> 5,10-Methenyltetrahydrofolate. 5,10-Methylenetetrahydrofolate + NADP+ <=> 5,10-Methenyltetrahydrofolate + NADPH (R01220, EC 1.5.1.5). Catalysed by methylenetetrahydrofolate dehydrogenase (NADP+) / methenyltetrahydrofolate cyclohydrolase / formyltetrahydrofolate synthetase: pug (119068448), 119068452. Alternatively: 5,10-Methylenetetrahydrofolate + NAD+ <=> 5,10-Methenyltetrahydrofolate + NADH (R01218, EC 1.5.1.15). Catalysed by methylenetetrahydrofolate dehydrogenase(NAD+) / 5,10-methenyltetrahydrofolate cyclohydrolase: Nmdmc (119071569).
3. 5,10-Methenyltetrahydrofolate <=> 10-Formyltetrahydrofolate. 5,10-Methenyltetrahydrofolate + H2O <=> 10-Formyltetrahydrofolate + H+ (R01655, EC 3.5.4.9). Catalysed by methylenetetrahydrofolate dehydrogenase (NADP+) / methenyltetrahydrofolate cyclohydrolase / formyltetrahydrofolate synthetase: pug, 119068452; methylenetetrahydrofolate dehydrogenase(NAD+) / 5,10-methenyltetrahydrofolate cyclohydrolase: Nmdmc.
4. 10-Formyltetrahydrofolate <=> Tetrahydrofolate. Tetrahydrofolate + Formate + ATP <=> ADP + Orthophosphate + 10-Formyltetrahydrofolate (R00943, EC 6.3.4.3). Catalysed by methylenetetrahydrofolate dehydrogenase (NADP+) / methenyltetrahydrofolate cyclohydrolase / formyltetrahydrofolate synthetase: pug, 119068452.

## Catecholamine biosynthesis, tyrosine => dopamine => noradrenaline => adrenaline (module M00042, partly present)
1. L-Tyrosine <=> 3,4-Dihydroxy-L-phenylalanine. L-Tyrosine + Oxygen <=> 3,4-Dihydroxy-L-phenylalanine + H2O (R00731, EC 1.14.18.1). Catalysed by tyrosinase: 119066132, PPO2 (119069719), 119075318, 119081277, 119083655. Alternatively: Tetrahydrobiopterin + L-Tyrosine + Oxygen <=> 3,4-Dihydroxy-L-phenylalanine + Dihydrobiopterin + H2O (R01815, EC 1.14.16.2). Catalysed by tyrosine 3-monooxygenase: ple (119083661).
2. 3,4-Dihydroxy-L-phenylalanine <=> Dopamine. 3,4-Dihydroxy-L-phenylalanine <=> Dopamine + CO2 (R02080, EC 4.1.1.28). Catalysed by aromatic-L-amino-acid/L-tryptophan decarboxylase: 119072250.
3. Dopamine <=> L-Noradrenaline. Dopamine + 2 Ascorbate + Oxygen <=> L-Noradrenaline + 2 Monodehydroascorbate + H2O (R02535, EC 1.14.17.1). Catalysed by dopamine beta-monooxygenase: Tbh (119067204).
4. L-Noradrenaline <=> L-Adrenaline. Reaction R02533. No gene is listed for this step.

## Keratan sulfate degradation (module M00079, partly present)
1. Keratan sulfate <=> (Gal)2 (GlcNAc)2 (S)3. Reaction R07805. No gene is listed for this step.
2. (Gal)2 (GlcNAc)2 (S)3 <=> (Gal)2 (GlcNAc)2 (S)2. Reaction R07806. No gene is listed for this step.
3. (Gal)2 (GlcNAc)2 (S)2 <=> (Gal)1 (GlcNAc)2 (S)2. G01977 + H2O <=> G13073 + D-Galactose (R07807, EC 3.2.1.23). Catalysed by beta-galactosidase: 119066237, 119068138, 119068921, 119070827.
4. (Gal)1 (GlcNAc)2 (S)2 <=> (Gal)1 (GlcNAc)2 (S)1. G13073 + H2O <=> G13074 + Sulfate (R07808, EC 3.1.6.14). Catalysed by N-acetylglucosamine-6-sulfatase: 119066868.
5. (Gal)1 (GlcNAc)2 (S)1 <=> (Gal)1 (GlcNAc)1 (S)1. G13074 + H2O <=> G01391 + N-Acetyl-D-glucosamine (R07809, EC 3.2.1.52). Catalysed by hexosaminidase: Hexo2 (119069055), 119074820, 119077127, Hexo1 (119079312), 119080878, 119081359, 119081683, 119085894.
  Alternative to steps 4-5: (Gal)1 (GlcNAc)2 (S)2 <=> (Gal)1 (GlcNAc)1 (S)1. G13073 + H2O <=> G01391 + N-Acetyl-D-glucosamine 6-sulfate (R07810, EC 3.2.1.52). Catalysed by hexosaminidase: Hexo2, 119074820, 119077127, Hexo1, 119080878, 119081359, 119081683, 119085894.

## Lipoic acid biosynthesis, plants and bacteria, octanoyl-ACP => dihydrolipoyl-E2/H (module M00881, partly present)
1. Octanoyl-[acp] <=> [Lipoyl-carrier protein E2]-N6-octanoyl-L-lysine. Octanoyl-[acp] + Lipoyl-carrier protein E2 <=> [Lipoyl-carrier protein E2]-N6-octanoyl-L-lysine + Acyl-carrier protein (R12427, EC 2.3.1.181). Catalysed by lipoyltransferase 1: Lipt1.
2. [Lipoyl-carrier protein E2]-N6-octanoyl-L-lysine <=> Enzyme N6-(dihydrolipoyl)lysine. [Lipoyl-carrier protein E2]-N6-octanoyl-L-lysine + [Fe-S] cluster scaffold protein carrying a [4Fe-4S]2+ cluster + 2 S-Adenosyl-L-methionine + 2 Reduced [2Fe-2S] ferredoxin + 8 H+ <=> Enzyme N6-(dihydrolipoyl)lysine + [Fe-S] cluster scaffold protein + 2 Hydrogen sulfide + 4 Fe2+ + 2 L-Methionine + 2 5'-Deoxyadenosine + 2 Oxidized [2Fe-2S] ferredoxin (R12423, EC 2.8.1.8). Catalysed by lipoyl synthase: Las.
3. From the substrate of step 1: Octanoyl-[acp] <=> [Glycine cleavage system H]-N6-octanoyl-L-lysine. Reaction R12428 (Lipt2), as in step 1 of module M00883.
4. [Glycine cleavage system H]-N6-octanoyl-L-lysine <=> Dihydrolipoylprotein. Reaction R12424 (Las), as in step 2 of module M00883.

## Melatonin biosynthesis, animals, tryptophan => serotonin => melatonin (module M00037, partly present)
1. L-Tryptophan <=> 5-Hydroxy-L-tryptophan. Tetrahydrobiopterin + L-Tryptophan + Oxygen <=> 5-Hydroxy-L-tryptophan + Dihydrobiopterin + H2O (R01814, EC 1.14.16.4). Catalysed by tryptophan 5-monooxygenase: Trhn (119083668).
2. 5-Hydroxy-L-tryptophan <=> Serotonin. 5-Hydroxy-L-tryptophan <=> Serotonin + CO2 (R02701, EC 4.1.1.28). Catalysed by aromatic-L-amino-acid/L-tryptophan decarboxylase: 119072250.
3. Serotonin <=> N-Acetylserotonin. Acetyl-CoA + Serotonin <=> CoA + N-Acetylserotonin (R02911, EC 2.3.1.87). Catalysed by arylalkylamine N-acetyltransferase: speck (119073769).
4. N-Acetylserotonin <=> Melatonin. Reaction R03130. No gene is listed for this step.

## Glycogen biosynthesis, glucose-1P => glycogen/starch (module M00854, partly present)
1. D-Glucose 1-phosphate <=> UDP-glucose. Reaction R00289 (UGP), as in step 1 of module M00129.
2. UDP-glucose <=> Amylose. UDP-glucose + Amylose <=> UDP + Amylose (R00292, EC 2.4.1.11). Catalysed by glycogen synthase: GlyS (119074199).
3. From the substrate of step 1: D-Glucose 1-phosphate <=> ADP-glucose. Reaction R00948. No gene is listed for this step.
4. ADP-glucose <=> Amylose. Reaction R02421. No gene is listed for this step.
5. Amylose <=> Starch (R02110, EC 2.4.1.18). Catalysed by 1,4-alpha-glucan branching enzyme: AGBE (119071166).

## CMP-Neu5Ac/Neu5Gc biosynthesis, animals, UDP-GlcNAc => CMP-Neu5Ac => CMP-Neu5Gc (module M00955, partly present)
1. UDP-N-acetyl-alpha-D-glucosamine <=> N-Acetyl-D-mannosamine. Reaction R00414. No gene is listed for this step.
2. N-Acetyl-D-mannosamine <=> N-Acetyl-D-mannosamine 6-phosphate. Reaction R02705. No gene is listed for this step.
3. N-Acetyl-D-mannosamine 6-phosphate <=> N-Acetylneuraminate 9-phosphate. N-Acetylneuraminate 9-phosphate + Orthophosphate <=> N-Acetyl-D-mannosamine 6-phosphate + Phosphoenolpyruvate + H2O (R04435, EC 2.5.1.56, 2.5.1.57). Catalysed by sialic acid synthase: NANS (119073869).
4. N-Acetylneuraminate 9-phosphate <=> N-Acetylneuraminate. N-Acetylneuraminate 9-phosphate + H2O <=> N-Acetylneuraminate + Orthophosphate (R01805, EC 3.1.3.29). Catalysed by N-acylneuraminate-9-phosphatase: 119067189.
5. N-Acetylneuraminate <=> CMP-N-acetylneuraminate. CTP + N-Acetylneuraminate <=> Diphosphate + CMP-N-acetylneuraminate (R01117, EC 2.7.7.43). Catalysed by N-acylneuraminate/3-deoxy-D-glycero-D-galacto-nononate cytidylyltransferase: Csas (119074977).
6. CMP-N-acetylneuraminate <=> CMP-N-glycoloylneuraminate. Reaction R01115. No gene is listed for this step.

## C19-Steroid hormone biosynthesis, pregnenolone => testosterone => dihydrotestosterone (module M00976, partly present)
1. Pregnenolone <=> 17alpha-Hydroxypregnenolone. Reaction R03783. No gene is listed for this step.
2. 17alpha-Hydroxypregnenolone <=> Dehydroepiandrosterone. Reaction R08517. No gene is listed for this step.
3. Dehydroepiandrosterone <=> Androstenedione. Reaction R01837 (119081235), as in step 3 of module M00110.
4. Androstenedione <=> Testosterone. Testosterone + NAD+ <=> Androstenedione + NADH + H+ (R01836, EC 1.1.1.239). Catalysed by 17beta-estradiol 17-dehydrogenase / 3alpha(17beta)-hydroxysteroid dehydrogenase (NAD+) / 3-oxoacyl-[acyl-carrier protein] reductase alpha subunit: 119081357.
5. Testosterone <=> Dihydrotestosterone. Dihydrotestosterone + NADP+ <=> Testosterone + NADPH + H+ (R02497, EC 1.3.1.22). Catalysed by 3-oxo-5-alpha-steroid 4-dehydrogenase 2: 119069246, 119079665, 119079666; 3-oxo-5-alpha-steroid 4-dehydrogenase 3 / polyprenol reductase: 119071534.

## Inositol phosphate metabolism, Ins(1,3,4)P3 => phytate (module M00132, partly present)
1. 1D-myo-Inositol 1,3,4-trisphosphate <=> 1D-myo-Inositol 1,3,4,6-tetrakisphosphate. Reaction R03429. No gene is listed for this step.
2. 1D-myo-Inositol 1,3,4,6-tetrakisphosphate <=> 1D-myo-Inositol 1,3,4,5,6-pentakisphosphate. ATP + 1D-myo-Inositol 1,3,4,6-tetrakisphosphate <=> ADP + 1D-myo-Inositol 1,3,4,5,6-pentakisphosphate (R03478, EC 2.7.1.140). Catalysed by inositol-polyphosphate multikinase: Ipk2 (119082368).
3. 1D-myo-Inositol 1,3,4,5,6-pentakisphosphate <=> Phytic acid. Phytic acid + ADP <=> 1D-myo-Inositol 1,3,4,5,6-pentakisphosphate + ATP (R05202, EC 2.7.1.158). Catalysed by inositol-pentakisphosphate 2-kinase: Ipk1 (119078441).

## GABA biosynthesis, eukaryotes, putrescine => GABA (module M00135, partly present)
1. Putrescine <=> N-Acetylputrescine. Reaction R01156. No gene is listed for this step.
2. N-Acetylputrescine <=> N4-Acetylaminobutanal. N-Acetylputrescine + H2O + Oxygen <=> N4-Acetylaminobutanal + Ammonia + Hydrogen peroxide (R04025, EC 1.4.3.4). Catalysed by monoamine oxidase: shps (119069553), 119080331.
3. N4-Acetylaminobutanal <=> 4-Acetamidobutanoate. N4-Acetylaminobutanal + NAD+ + H2O <=> 4-Acetamidobutanoate + NADH + H+ (R05050, EC 1.2.1.3). Catalysed by aldehyde dehydrogenase (NAD+): 119069342, 119069345, Aldh, 119082402, 119085058, 119085254; aldehyde dehydrogenase family 7 member A1: Aldh7A1.
4. 4-Acetamidobutanoate <=> 4-Aminobutanoate. Reaction R01987. No gene is listed for this step.

## Penicillin biosynthesis, aminoadipate + cycteine + valine => penicillin (module M00672, partly present)
1. L-2-Aminoadipate + L-Valine + L-Cysteine <=> delta-(L-2-Aminoadipyl)-L-cysteinyl-D-valine. L-2-Aminoadipate + L-Valine + L-Cysteine + 3 ATP + H2O <=> delta-(L-2-Aminoadipyl)-L-cysteinyl-D-valine + 3 AMP + 3 Diphosphate (R04870, EC 6.3.2.26). Catalysed by N-(5-amino-5-carboxypentanoyl)-L-cysteinyl-D-valine synthase: 119075341.
2. delta-(L-2-Aminoadipyl)-L-cysteinyl-D-valine <=> Isopenicillin N. delta-(L-2-Aminoadipyl)-L-cysteinyl-D-valine + Oxygen <=> Isopenicillin N + 2 H2O (R04872, EC 1.21.3.1). Catalysed by isopenicillin-N synthase: 119077147.
3. Isopenicillin N <=> Penicillin. Reaction R06361. No gene is listed for this step.

## Phosphatidylcholine (PC) biosynthesis, choline => PC (module M00090, partly present)
1. Choline <=> Choline phosphate. ATP + Choline <=> ADP + Choline phosphate (R01021, EC 2.7.1.32). Catalysed by choline/ethanolamine kinase: 119068254, 119071071, 119075339, 119075342, 119076621, 119082756, 119083768, 119085414, 119085415, 119085417, 119085418, 119085419, 119085420.
2. Choline phosphate <=> CDP-choline. CTP + Choline phosphate <=> Diphosphate + CDP-choline (R01890, EC 2.7.7.15). Catalysed by choline-phosphate cytidylyltransferase: 119084181.
3. CDP-choline <=> Phosphatidylcholine. Reaction R01321. No gene is listed for this step.

## Phosphatidylethanolamine (PE) biosynthesis, PA => PS => PE (module M00093, partly present)
1. Phosphatidate <=> CDP-diacylglycerol. CTP + Phosphatidate <=> Diphosphate + CDP-diacylglycerol (R01799, EC 2.7.7.41). Catalysed by phosphatidate cytidylyltransferase: Cds (119079310).
2. CDP-diacylglycerol <=> Phosphatidylserine. Reaction R01800. No gene is listed for this step.
3. Phosphatidylserine <=> Phosphatidylethanolamine. Phosphatidylserine <=> Phosphatidylethanolamine + CO2 (R02055, EC 4.1.1.65). Catalysed by phosphatidylserine decarboxylase: Pisd (119074790).

## Neurosporaxanthin biosynthesis, fungi, lycopene => neurosporaxanthin (module M01042, partly present)
1. Lycopene <=> 3,4-Dehydrolycopene. Lycopene + Reduced acceptor + Oxygen <=> 3,4-Dehydrolycopene + Acceptor + H2O (R07518, EC 1.3.99.30). Catalysed by phytoene desaturase (3,4-didehydrolycopene-forming): 119078125.
2. 3,4-Dehydrolycopene <=> Torulene (R10508, EC 5.5.1.19). Catalysed by 15-cis-phytoene synthase / lycopene beta-cyclase: 119078123.
3. Torulene <=> 4'-Apo-beta,psi-caroten-4'-al. Reaction R09782. No gene is listed for this step.
4. 4'-Apo-beta,psi-caroten-4'-al <=> Neurosporaxanthin. Reaction R09783. No gene is listed for this step.

## Further reactions
  (25R)-3alpha,7alpha,12alpha-Trihydroxy-5beta-cholestan-26-oyl-CoA <=> (25S)-3alpha,7alpha,12alpha-Trihydroxy-5beta-cholestan-26-oyl-CoA (R08734, EC 5.1.99.4). Catalysed by alpha-methylacyl-CoA racemase: Amacr (119071573).
  (25R)-3alpha,7alpha-Dihydroxy-5beta-cholestanoyl-CoA <=> (25S)-3alpha,7alpha-Dihydroxy-5beta-cholestanoyl-CoA (R08739, EC 5.1.99.4). Catalysed by alpha-methylacyl-CoA racemase: Amacr.
  24-Ethylidenelophenol <=> 4alpha-Carboxy-stigmasta-7,24(24(1))-dien-3beta-ol. 24-Ethylidenelophenol + 6 Ferrocytochrome b5 + 3 Oxygen + 6 H+ <=> 4alpha-Carboxy-stigmasta-7,24(24(1))-dien-3beta-ol + 6 Ferricytochrome b5 + 4 H2O (R12379, EC 1.14.18.11). Catalysed by plant 4alpha-monomethylsterol monooxygenase: 119075284.
  Delta7-Avenasterol <=> 5-Dehydroavenasterol. Delta7-Avenasterol + 2 Ferrocytochrome b5 + Oxygen + 2 H+ <=> 5-Dehydroavenasterol + 2 Ferricytochrome b5 + 2 H2O (R07486, EC 1.14.19.20). Catalysed by Delta7-sterol 5-desaturase: 119070895.
  5-Dehydroavenasterol <=> Isofucosterol (R07487, EC 1.3.1.21). Catalysed by 7-dehydrocholesterol reductase: 119076860.
  Isofucosterol <=> beta-Sitosterol. Isofucosterol + NADPH + H+ <=> beta-Sitosterol + NADP+ (R07488, EC 1.3.1.-). Catalysed by Delta24-sterol reductase: 119080541, 119083674.
  24-Methylenelophenol <=> 3beta-Hydroxyergosta-7,24(24(1))-dien-4alpha-carboxylate. 24-Methylenelophenol + 6 Ferrocytochrome b5 + 3 Oxygen + 6 H+ <=> 3beta-Hydroxyergosta-7,24(24(1))-dien-4alpha-carboxylate + 6 Ferricytochrome b5 + 4 H2O (R12378, EC 1.14.18.11). Catalysed by plant 4alpha-monomethylsterol monooxygenase: 119075284.
  Episterol <=> 5-Dehydroepisterol. Episterol + 2 Ferrocytochrome b5 + Oxygen + 2 H+ <=> 5-Dehydroepisterol + 2 Ferricytochrome b5 + 2 H2O (R07491, EC 1.14.19.20). Catalysed by Delta7-sterol 5-desaturase: 119070895.
  5-Dehydroepisterol <=> 24-Methylenecholesterol (R07492, EC 1.3.1.21). Catalysed by 7-dehydrocholesterol reductase: 119076860.
  24-Methylenecholesterol <=> Campesterol. 24-Methylenecholesterol + NADPH + H+ <=> Campesterol + NADP+ (R07493, EC 1.3.1.-). Catalysed by Delta24-sterol reductase: 119080541, 119083674.
  (3S)-Citramalyl-CoA <=> Acetyl-CoA + Pyruvate (R00237, EC 4.1.3.25). Catalysed by (S)-citramalyl-CoA lyase: 119081796.
  trans,trans-Farnesyl diphosphate <=> Presqualene diphosphate. 2 trans,trans-Farnesyl diphosphate <=> Diphosphate + Presqualene diphosphate (R00702, EC 2.5.1.21). Catalysed by farnesyl-diphosphate farnesyltransferase: 119082415.
  Presqualene diphosphate <=> Squalene. Presqualene diphosphate + NADPH + H+ <=> Diphosphate + Squalene + NADP+ (R02872, EC 2.5.1.21). Catalysed by farnesyl-diphosphate farnesyltransferase: 119082415.
  4,4-Dimethyl-5alpha-cholesta-8,14,24-trien-3beta-ol <=> 14-Demethyllanosterol. 14-Demethyllanosterol + NADP+ <=> 4,4-Dimethyl-5alpha-cholesta-8,14,24-trien-3beta-ol + NADPH + H+ (R05639, EC 1.3.1.70). Catalysed by Delta14-sterol reductase (lamin-B receptor): 119071893.
  Zymosterol <=> 5alpha-Cholest-8-en-3beta-ol. Zymosterol + NADPH + H+ <=> 5alpha-Cholest-8-en-3beta-ol + NADP+ (R07498, EC 1.3.1.72). Catalysed by Delta24-sterol reductase: 119080541, 119083674.
  Lathosterol <=> 7-Dehydrocholesterol. Lathosterol + 2 Ferrocytochrome b5 + Oxygen + 2 H+ <=> 7-Dehydrocholesterol + 2 Ferricytochrome b5 + 2 H2O (R07215, EC 1.14.19.20). Catalysed by Delta7-sterol 5-desaturase: 119070895.
  7-Dehydrocholesterol <=> Cholesterol. Cholesterol + NAD+ <=> 7-Dehydrocholesterol + NADH + H+ (R01451, EC 1.3.1.21). Catalysed by 7-dehydrocholesterol reductase: 119076860.
  7-Dehydrocholesterol <=> Cholesterol. Cholesterol + NADP+ <=> 7-Dehydrocholesterol + NADPH + H+ (R01456, EC 1.3.1.21). Catalysed by 7-dehydrocholesterol reductase: 119076860.
  (9S,13S,15Z)-12-Oxophyto-10,15-dienoate <=> (9S,13S,15Z)-12-Oxo-10,11-dihydrophyto-15-enoate. (9S,13S,15Z)-12-Oxo-10,11-dihydrophyto-15-enoate + NADP+ <=> (9S,13S,15Z)-12-Oxophyto-10,15-dienoate + NADPH + H+ (R03401, EC 1.3.1.42). Catalysed by 12-oxophytodienoic acid reductase: 119068745, 119075614, 119077478.
  OPC8-CoA <=> trans-2-Enoyl-OPC8-CoA. OPC8-CoA + FAD <=> trans-2-Enoyl-OPC8-CoA + FADH2 (R07888, EC 1.3.3.6). Catalysed by acyl-CoA oxidase: 119070094, 119074113, 119075875, 119078730, 119079900, 119080416, 119080561, 119084630.
  OPC6-CoA <=> trans-2-Enoyl-OPC6-CoA. OPC6-CoA + FAD <=> trans-2-Enoyl-OPC6-CoA + FADH2 (R07892, EC 1.3.3.6). Catalysed by acyl-CoA oxidase: 119070094, 119074113, 119075875, 119078730, 119079900, 119080416, 119080561, 119084630.
  OPC4-CoA <=> trans-2-Enoyl-OPC4-CoA. OPC4-CoA + FAD <=> trans-2-Enoyl-OPC4-CoA + FADH2 (R07896, EC 1.3.3.6). Catalysed by acyl-CoA oxidase: 119070094, 119074113, 119075875, 119078730, 119079900, 119080416, 119080561, 119084630.
  4-Coumarate <=> p-Coumaroyl-CoA. ATP + 4-Coumarate + CoA <=> AMP + Diphosphate + p-Coumaroyl-CoA (R01616, EC 6.2.1.12). Catalysed by 4-coumarate--CoA ligase: pdgy (119074590), 119075058, 119076675.
  Pyruvate <=> Oxaloacetate. ATP + Pyruvate + HCO3- <=> ADP + Orthophosphate + Oxaloacetate (R00344, EC 6.4.1.1). Catalysed by pyruvate carboxylase: PCB (119074379).
  Citrate <=> Acetyl-CoA. ATP + Citrate + CoA <=> ADP + Orthophosphate + Acetyl-CoA + Oxaloacetate (R00352, EC 2.3.3.8). Catalysed by ATP citrate (pro-S)-lyase: ATPCL (119073824).
  2-Oxoglutarate <=> L-Glutamate. L-Glutamate + NADP+ + H2O <=> 2-Oxoglutarate + Ammonia + NADPH + H+ (R00248, EC 1.4.1.3, 1.4.1.4). Catalysed by glutamate dehydrogenase (NAD(P)+): 119069906, Gdh (119084695); glutamate dehydrogenase (NADP+): 119077109.
  D-Erythrose 4-phosphate + Glycerone phosphate <=> Sedoheptulose 1,7-bisphosphate. Sedoheptulose 1,7-bisphosphate <=> Glycerone phosphate + D-Erythrose 4-phosphate (R01829, EC 4.1.2.13). Catalysed by fructose-bisphosphate aldolase, class I: 119066266.
  3-Methyl-2-oxobutanoic acid <=> L-Valine. L-Valine + 2-Oxoglutarate <=> 3-Methyl-2-oxobutanoic acid + L-Glutamate (R01214, EC 2.6.1.42). Catalysed by branched-chain amino acid aminotransferase: Bcat.
